Starch and sucrose metabolism in an organism or community that the file does not name
Subsystem of bin_7_unicycler (gzampieri/coco_paper), a genome-scale metabolic model of an organism or community that the file does not name. It holds 3 reactions.
The model file names no subsystems; reactions are grouped by the subsystem or pathway that their identifiers have in BiGG, VMH, KEGG or MetaCyc, so a group may be only a fragment of its pathway.

reaction | equation | compartment | EC | gene rule | PMID
Beta-fructofuranosidase | H2O + Alpha,alpha'-Trehalose 6-phosphate => D-Fructose + D-Glucose 6-phosphate | cytosol | - | - | -
Maltose 6  phosphate glucosidase | H2O + Maltose 6'-phosphate => D-Glucose 6-phosphate + D-Glucose | cytosol | 3.2.1.122 | - | -
Alpha glucosidase | H2O + Maltose => 2 D-Glucose | cytosol | 3.2.1.20 | - | -